One subsystem of AGORA2 Staphylococcus aureus M1037, a genome-scale metabolic model of Staphylococcus aureus M1037, version 2.01: 8 reactions and 3 genes.

1. DCMP Deaminase, EC 3.5.4.12
   dCMP + Water + proton <=> dUMP + Ammonium  (cytosol)
   Genes: U5A_RS11350

2. 5-Nucleotidase (dUMP), EC 3.1.3.5, 3.1.3.89
   dUMP + Water => Deoxyuridine + hydrogenphosphate  (cytosol)
   Genes: U5A_RS17380

3. 5-Nucleotidase (UMP), EC 3.1.3.5
   Water + UMP => hydrogenphosphate + Uridine  (cytosol)
   Genes: U5A_RS17380

4. 5-Nucleotidase (dCMP), EC 3.1.3.5, 3.1.3.89
   dCMP + Water => Deoxycytidine + hydrogenphosphate  (cytosol)
   Genes: U5A_RS17380

5. Deoxycytidine Deaminase, EC 3.5.4.5
   Deoxycytidine + Water + proton => Deoxyuridine + Ammonium  (cytosol)
   Genes: U5A_RS11250

6. 5-Nucleotidase (CMP), EC 3.1.3.5, 3.1.3.91
   CMP + Water => Cytidine + hydrogenphosphate  (cytosol)
   Genes: U5A_RS17380

7. Cytidine Deaminase, EC 3.5.4.5
   Cytidine + Water + proton => Ammonium + Uridine  (cytosol)
   Genes: U5A_RS11250

8. 5-Nucleotidase (dTMP), EC 3.1.3.35, 3.1.3.5, 3.1.3.89
   dTMP + Water => hydrogenphosphate + Thymidine  (cytosol)
   Genes: U5A_RS17380

Genes: U5A_RS11250, U5A_RS11350, U5A_RS17380

Subsystem: Pyrimidine catabolism